Alanine and Aspartate Metabolism in an organism or community that the file does not name
Subsystem of SRR9220773.asm1 (Gibbons-Lab/2021_microbiome_course_data), a genome-scale metabolic model of an organism or community that the file does not name. It holds 6 reactions and 11 genes.
The model file names no subsystems; reactions are grouped by the subsystem or pathway that their identifiers have in BiGG, VMH, KEGG or MetaCyc, so a group may be only a fragment of its pathway.

reaction | equation | compartment | EC | gene rule | PMID
ALAR: Alanine racemase | L-Alanine <-> D-Alanine | cytosol | 5.1.1.1 | k141_15_11 or k141_20_577 | -
ALATA_L: L-alanine transaminase | 2-Oxoglutarate + L-Alanine <-> L-Glutamate + Pyruvate | cytosol | 2.6.1.2 | k141_11_56 or k141_20_180 or k141_20_563 or k141_20_830 | -
ASPTA: Aspartate transaminase | 2-Oxoglutarate + L-Aspartate <-> L-Glutamate + Oxaloacetate | cytosol | 2.6.1.1 | k141_11_56 or k141_20_180 or k141_20_830 or k141_20_877 | -
ASNN: L-asparaginase | L-Asparagine + H2O -> L-Aspartate + Ammonium | cytosol | 3.5.1.1, 3.5.1.38, 3.5.5.4 | k141_11_1 or k141_20_1038 or k141_20_269 | -
ASNS1: Asparagine synthase (glutamine-hydrolysing) | L-Aspartate + ATP + L-Glutamine + H2O -> AMP + L-Asparagine + L-Glutamate + H+ + Diphosphate | cytosol | 6.3.5.4 | k141_20_269 | -
ASPO1: L-aspartate oxidase | L-Aspartate + H2O + O2 -> Hydrogen peroxide + Ammonium + Oxaloacetate | cytosol | 1.4.3.16, 1.4.3.2 | k141_22_50 | -